Cardiolipin Biosynthesis CL(10:0/i-17:0/24:0/25:0) (SMP0181972, PW183664)

Organism: Homo sapiens
Category: Metabolite Pathway / Metabolic

Summary:
Cardiolipin (CL) is an important component of the inner mitochondrial membrane where it constitutes about 20% of the total lipid composition. It is essential for the optimal function of numerous enzymes that are involved in mitochondrial energy metabolism (Wikipedia). Cardiolipin biosynthesis occurs mainly in the mitochondria, but there also exists an alternative synthesis route for CDP-diacylglycerol that takes place in the endoplasmic reticulum. This second route may supplement this pathway. All membrane-localized enzymes are coloured dark green in the image. First, dihydroxyacetone phosphate (or glycerone phosphate) from glycolysis is used by the cytosolic enzyme glycerol-3-phosphate dehydrogenase [NAD(+)] to synthesize sn-glycerol 3-phosphate. Second, the mitochondrial outer membrane enzyme glycerol-3-phosphate acyltransferase esterifies an acyl-group to the sn-1 position of sn-glycerol 3-phosphate to form 1-acyl-sn-glycerol 3-phosphate (lysophosphatidic acid or LPA). Third, the enzyme 1-acyl-sn-glycerol-3-phosphate acyltransferase converts LPA into phosphatidic acid (PA or 1,2-diacyl-sn-glycerol 3-phosphate) by esterifying an acyl-group to the sn-2 position of the glycerol backbone. PA is then transferred to the inner mitochondrial membrane to continue cardiolipin synthesis. Fourth, magnesium-dependent phosphatidate cytidylyltransferase catalyzes the conversion of PA into CDP-diacylglycerol. Fifth, CDP-diacylglycerol--glycerol-3-phosphate 3-phosphatidyltransferase synthesizes phosphatidylglycerophosphate (PGP). Sixth, phosphatidylglycerophosphatase and protein-tyrosine phosphatase dephosphorylates PGP to form phosphatidylglycerol (PG). Last, cardiolipin synthase catalyzes the synthesis of cardiolipin by transferring a phosphatidyl group from a second CDP-diacylglycerol to PG. It requires a divalent metal cation cofactor.

References:
PMID 16678169, PMID 21173190, PMID 22409430, PMID 18238778, PMID 16460752, PMID 24549054, PMID 7772607, PMID 14702039, PMID 17974005